# Biosynthesis of siderophore group nonribosomal peptides - Xanthomonas campestris pv. raphani
KEGG pathway xcp01053
Organism: Xanthomonas campestris pv. raphani (Prokaryotes > Bacteria > other Gammaproteobacteria > Xanthomonas)
Projected from a reference pathway through KEGG orthologs, so not all of it need apply to this organism.
Class: Metabolism > Metabolism of terpenoids and polyketides

[Reactions]
* 2,3-Dihydroxybenzoate => Enterochelin. 6 ATP + 3 2,3-Dihydroxybenzoate + 3 L-Serine <=> Enterochelin + 6 AMP + 6 Diphosphate (R07644, EC 6.3.2.14). Catalysed by L-serine---[L-seryl-carrier protein] ligase: XCR_0420.
